Exchange and demand reactions in Lactobacillus gallinarum DSM 10532 = JCM 2011
Subsystem of Lactobacillus gallinarum DSM 10532 = JCM 2011 (Tjmoutinho/Lactobacillus), a genome-scale metabolic model of Lactobacillus gallinarum DSM 10532 = JCM 2011. It holds 89 reactions.

Boundary reactions, extracellular, both ways: H+; L-methionine R-oxide; Pb; Glycine; L-alanylglycine; ala-L-Thr-L; ala-L-glu-L; Salicin; Cd2+; GLUM; D-Fructose; Glycerol-3-phosphate; H2O; Cu2+; D-Mannitol; Cys-Gly; L-Arginine; Ornithine; Maltose; Glycerol; Gly-Met; Phosphate; L-Methionine; Zn2+; ala-L-asp-L; Sucrose; Dulcose; Gly-Phe; D-Serine; L-Glutamate; GABA; L-Serine; D-Methionine; N-Acetyl-D-glucosamine; Gly-Cys; Ursin; XAN; Gly-Gln; Riboflavin; Sorbitol; D-Alanine; Mg; D-Mannose; Gly-Tyr; fe3; Na+; Co2+; L-Methionine S-oxide; Hg2+; Ala-Leu; gly-asp-L; D-Glucose; TRHL; HYXN; gly-pro-L; Gly-Leu; O2; gly-glu-L; Ala-Gln; Uracil; L-Glutamine; met-L-ala-L; gly-asn-L; K+; Ala-His; Thiamin; CELB; CO2; Guanosine; Cobinamide; L-Lysine; Spermidine; meso-2,6-Diaminopimelate; ocdca; NADP; Folate; L-Valine; L-Isoleucine; Heme; Adenosine; Menaquinone 7; Ca2+; Sulfate; Cl-; CoA; Putrescine; L-Tryptophan; Mn2+.
Boundary reactions, cytosol, both ways: Biomass.